Phenylalanine, tyrosine and tryptophan biosynthesis in Lachnospiraceae bacterium UBA4631 (metagenomic species pangenome msp_2005)
Subsystem of Gut microbiome atlas model msp_2005, a genome-scale metabolic model of Lachnospiraceae bacterium UBA4631 (metagenomic species pangenome msp_2005). It holds 12 reactions.
The model file names no subsystems; reactions are grouped by the subsystem or pathway that their identifiers have in BiGG, VMH, KEGG or MetaCyc, so a group may be only a fragment of its pathway.

1. L-Arogenate hydro-lyase (decarboxylating), EC 4.2.1.51, 4.2.1.91
   H+ + Pretyrosine -> H2O + CO2 + L-Phenylalanine  (cytosol)

2. Phosphoenolpyruvate:D-erythrose-4-phosphate, EC 2.5.1.54, 4.1.2.15
   H2O + Phosphoenolpyruvate + D-Erythrose4-phosphate -> Phosphate + H+ + DAHP  (cytosol)

3. 2-Dehydro-3-deoxy-D-arabino-heptonate 7-phosphate phosphate-lyase, EC 4.2.3.4, 4.6.1.3
   DAHP -> Phosphate + H+ + 5-Dehydroquinate  (cytosol)

4. 3-Dehydroquinate hydro-lyase, EC 4.2.1.10
   5-Dehydroquinate -> H2O + 3-Dehydroshikimate  (cytosol)

5. Shikimate:NADP+ 5-oxidoreductase, EC 1.1.1.25, 1.1.1.282
   NADP + Shikimate <-> NADPH + H+ + 3-Dehydroshikimate  (cytosol)

6. ATP:shikimate 3-phosphotransferase, EC 2.7.1.71
   ATP + Shikimate -> ADP + 3-phosphoshikimate  (cytosol)

7. Phosphoenolpyruvate:3-phosphoshikimate, EC 2.5.1.19
   Phosphoenolpyruvate + 3-phosphoshikimate <-> Phosphate + H+ + 5-O--1-Carboxyvinyl-3-phosphoshikimate  (cytosol)

8. 5-O-(1-Carboxyvinyl)-3-phosphoshikimate phosphate-lyase, EC 4.2.3.5
   5-O--1-Carboxyvinyl-3-phosphoshikimate -> Phosphate + H+ + Chorismate  (cytosol)

9. Chorismate pyruvate-lyase (amino-accepting), EC 4.1.3.27
   NH3 + Chorismate -> H2O + Pyruvate + H+ + Anthranilate  (cytosol)

10. Chorismate pyruvate-lyase (amino-accepting), EC 4.1.3.27
   L-Glutamine + Chorismate -> Pyruvate + L-Glutamate + H+ + Anthranilate  (cytosol)

11. Chorismate pyruvatemutase, EC 5.4.99.5
   Chorismate -> Prephenate  (cytosol)

12. Prephenate hydro-lyase (decarboxylating), EC 4.2.1.51, 4.2.1.91
   H+ + Prephenate -> H2O + CO2 + Phenylpyruvate  (cytosol)